A KEGG organism pathway
Organism: Wolbachia endosymbiont of Brugia pahangi (Prokaryotes > Bacteria > Alphaproteobacteria > Wolbachia)
Projected from a reference pathway through KEGG orthologs, so not all of it need apply to this organism.

Reaction sequence 1:
Step 1: Phosphatidate => CDP-diacylglycerol. CTP + Phosphatidate <=> Diphosphate + CDP-diacylglycerol (R01799, EC 2.7.7.41). Catalysed by phosphatidate cytidylyltransferase: WBP_1050.
Step 2: CDP-diacylglycerol => Phosphatidylserine. CDP-diacylglycerol + L-Serine <=> CMP + Phosphatidylserine (R01800, EC 2.7.8.8). Catalysed by CDP-diacylglycerol---serine O-phosphatidyltransferase: WBP_0315.
Step 3: Phosphatidylserine => Phosphatidylethanolamine. Phosphatidylserine <=> Phosphatidylethanolamine + CO2 (R02055, EC 4.1.1.65). Catalysed by phosphatidylserine decarboxylase: WBP_0314.

Further reactions:
* sn-Glycerol 3-phosphate <=> Glycerone phosphate. sn-Glycerol 3-phosphate + NAD+ <=> Glycerone phosphate + NADH + H+ (R00842, EC 1.1.1.94). Catalysed by glycerol-3-phosphate dehydrogenase (NAD(P)+): WBP_0687.
* 1-Acyl-sn-glycerol 3-phosphate => Phosphatidate. Phosphatidate + CoA <=> 1-Acyl-sn-glycerol 3-phosphate + Acyl-CoA (R02241, EC 2.3.1.51). Catalysed by 1-acyl-sn-glycerol-3-phosphate acyltransferase: WBP_0875.
* sn-Glycerol 3-phosphate <=> Glycerone phosphate. sn-Glycerol 3-phosphate + NADP+ <=> Glycerone phosphate + NADPH + H+ (R00844, EC 1.1.1.94). Catalysed by glycerol-3-phosphate dehydrogenase (NAD(P)+): WBP_0687.
* sn-Glycerol 3-phosphate => 1-Acyl-sn-glycerol 3-phosphate. Acyl phosphate + sn-Glycerol 3-phosphate <=> 1-Acyl-sn-glycerol 3-phosphate + Orthophosphate (R12241, EC 2.3.1.275). Catalysed by acyl phosphate:glycerol-3-phosphate acyltransferase: plsY (WBP_0318).
* CDP-diacylglycerol => Phosphatidylglycerophosphate. CDP-diacylglycerol + sn-Glycerol 3-phosphate <=> CMP + Phosphatidylglycerophosphate (R01801, EC 2.7.8.5). Catalysed by CDP-diacylglycerol---glycerol-3-phosphate 3-phosphatidyltransferase: pgsA (WBP_0788).
* Phosphatidylglycerophosphate => Phosphatidylglycerol. Phosphatidylglycerophosphate + H2O <=> Phosphatidylglycerol + Orthophosphate (R02029, EC 3.1.3.27). Catalysed by phosphatidylglycerophosphatase A: WBP_0688.

The pathway described above: Glycerophospholipid metabolism - Wolbachia endosymbiont of Brugia pahangi
KEGG pathway web00564
Class: Metabolism > Lipid metabolism

Modules complete in this genome:
* Phosphatidylethanolamine (PE) biosynthesis, PA => PS => PE (M00093)
